One subsystem of AGORA2 Acinetobacter baumannii ABNIH14, a genome-scale metabolic model of Acinetobacter baumannii ABNIH14, version 2.01: 8 reactions and 10 genes.

1. Acetoacetyl Coenzyme A:Acetate Coa-Transferase, EC 6.2.1.16
   Acetoacetate + ATP + CoA -> Acetoacetyl-CoA + AMP + Diphosphate  (cytosol)
   Genes: (ABNIH14_RS24755 or ABNIH14_RS22470) or (unknown gene and (ABNIH14_RS22470 or ABNIH14_RS33340 or ABNIH14_RS24755))
   Rhea 16120; KEGG R01357; MetaNetX MNXR95136

2. Acetate Coenzyme A Ligase (ADP-Forming), EC 6.2.1.13
   ATP + CoA + Propionate -> ADP + phosphate + Propanoyl-CoA  (cytosol)
   Genes: ABNIH14_RS24900 and unknown gene
   MetaNetX MNXR95221

3. 2-Methylcitrate Synthase, EC 2.3.3.5
   H2O + Oxaloacetate + Propanoyl-CoA -> 2-methylcitrate(3-) + CoA + H+  (cytosol)
   Genes: ABNIH14_RS37700
   Rhea 23783; KEGG R00931; MetaNetX MNXR101417

4. 2-methylcitrate dehydratase, EC 4.2.1.79
   2-methylcitrate(3-) -> (Z)-but-2-ene-1,2,3-tricarboxylate + H2O  (cytosol)
   Genes: ABNIH14_RS37695
   MetaNetX MNXR33677

5. 2-Methylisocitrate Dehydratase, EC 4.2.1.99
   (Z)-but-2-ene-1,2,3-tricarboxylate + H2O <-> (2S,3R)-3-hydroxybutane-1,2,3-tricarboxylate  (cytosol)
   Genes: ABNIH14_RS36255
   MetaNetX MNXR3548

6. methylisocitrate lyase, EC 4.1.3.30
   (2S,3R)-3-hydroxybutane-1,2,3-tricarboxylate <-> Pyruvate + Succinate  (cytosol)
   Genes: ABNIH14_RS37705
   MetaNetX MNXR3442

7. Phosphate acetyltransferase, EC 2.3.1.8
   phosphate + Propanoyl-CoA -> CoA + Propanoyl phosphate  (cytosol)
   Genes: ABNIH14_RS34955
   MetaNetX MNXR4501

8. Propionate kinase, EC 2.7.2.1
   ADP + Propanoyl phosphate <-> ATP + Propionate  (cytosol)
   Genes: ABNIH14_RS34950
   MetaNetX MNXR4375

Subsystem: Propanoate metabolism